folate polyglutamylation in an organism or community that the file does not name
Subsystem of L_lactis_3A (DriesClose/Validation-PaRMMoSaHN), a genome-scale metabolic model of an organism or community that the file does not name. It holds 7 reactions and 3 genes.

1. 7,8-dihydropteroate:L-glutamate ligase (ADP-forming), EC 6.3.2.12
   ATP + L-Glutamate + Dihydropteroate -> Phosphate + H+ + ADP + Dihydrofolate  (cytosol)
   Genes: EABAIN_06170

2. Tetrahydrofolate:L-glutamate gamma-ligase (ADP-forming), EC 6.3.2.17
   ATP + L-Glutamate + Tetrahydrofolate -> Phosphate + H+ + ADP + THF-L-glutamate  (cytosol)
   Genes: EABAIN_06170

3. Formate:tetrahydrofolate ligase (ADP-forming), EC 6.3.4.3
   ATP + Formate + Tetrahydrofolate -> Phosphate + ADP + 10-Formyltetrahydrofolate  (cytosol)
   Genes: EABAIN_05345

4. 10-Formyltetrahydrofolate:L-glutamate ligase (ADP-forming), EC 6.3.2.12
   ATP + L-Glutamate + 10-Formyltetrahydrofolate -> Phosphate + H+ + ADP + 10-Formyl-THF-L-glutamate  (cytosol)
   Genes: EABAIN_06170

5. 10-Formyltetrahydrofolyl L-glutamate:L-glutamate gamma-ligase (ADP-forming), EC 6.3.2.17
   ATP + L-Glutamate + 10-Formyl-THF-L-glutamate -> Phosphate + H+ + ADP + 10-Formyl-THF-polyglutamate  (cytosol)
   Genes: EABAIN_06170

6. 5,10-Methylenetetrahydrofolate:glycine hydroxymethyltransferase, EC 2.1.2.1
   H2O + Glycine + 5-10-Methylenetetrahydrofolate <-> L-Serine + Tetrahydrofolate  (cytosol)
   Genes: EABAIN_03080

7. 5,10-methylenetetrahydromethanopterin:glycine hydroxymethyltransferase, EC 2.1.2.1
   L-Serine + H4MPT -> H2O + Glycine + 5,10-Methylenetetrahydromethanopterin  (cytosol)
   Genes: EABAIN_03080 Closed in the default model.

Genes: EABAIN_06170, EABAIN_05345, EABAIN_03080